One subsystem of Path2Models BMID000000141485, a genome-scale metabolic model of Rickettsia typhi str. B9991CWPP: 5 reactions and 3 genes.
The model assigns no subsystems; reactions are grouped by the KEGG pathway of their KEGG reaction, so a group may be only a fragment of its pathway. Arrows are two-way because the pipeline did not curate directions.

1. L-Glutamate:ammonia ligase (ADP-forming), EC 6.3.1.2
   H(+) + L-glutamine zwitterion + ADP + phosphate <=> NH4(+) + ATP + L-glutamate  (intracellular)
   Genes: RTB9991CWPP_02355
   KEGG R00253

2. L-glutamate:NAD+ oxidoreductase (deaminating), EC 1.4.1.2, 1.4.1.3, 1.4.1.4
   H2O + NAD(+) + L-glutamate <=> H(+) + NADH(2-) + NH4(+) + 2-oxoglutarate  (intracellular)
   Genes: RTB9991CWPP_03580 or RTB9991CWPP_00215
   KEGG R00243

3. L-glutamate:NAD+ oxidoreductase (transaminating), EC 1.4.1.14
   H(+) + NADH(2-) + 2-oxoglutarate + L-glutamine zwitterion <=> NAD(+) + 2 L-glutamate  (intracellular)
   Genes: RTB9991CWPP_00215 or RTB9991CWPP_03580
   KEGG R00093

4. L-Glutamate:NADP+ oxidoreductase (transaminating), EC 1.4.1.13
   H(+) + 2-oxoglutarate + L-glutamine zwitterion + NADPH <=> NADP(+) + 2 L-glutamate  (intracellular)
   Genes: RTB9991CWPP_00215 or RTB9991CWPP_03580
   KEGG R00114

5. L-Glutamate:NADP+ oxidoreductase (deaminating), EC 1.4.1.13, 1.4.1.2, 1.4.1.3, 1.4.1.4
   H2O + NADP(+) + L-glutamate <=> H(+) + NH4(+) + 2-oxoglutarate + NADPH  (intracellular)
   Genes: RTB9991CWPP_00215 or RTB9991CWPP_03580
   KEGG R00248

Subsystem: Nitrogen metabolism